One subsystem of AGORA2 Paenibacillus sp HGF7, a genome-scale metabolic model of Paenibacillus sp HGF7, version 2.01: 4 reactions and 4 genes.
Reactions are grouped by the subsystem they have in other AGORA2 strains.

1. a-galactosidase (melibiose), EC 3.2.1.22
   H2O + Melibiose => D-Galactose + D-glucose  (cytoplasm)
   Genes: HMPREF9413_RS25990 or HMPREF9413_RS24495

2. a-galactosidase (stachyose), EC 3.2.1.22
   H2O + Stachyose <=> D-Galactose + Raffinose  (cytoplasm)
   Genes: HMPREF9413_RS25990 or HMPREF9413_RS24495

3. Raffinose galactohydrolase, EC 3.2.1.22
   H2O + Raffinose => D-Galactose + Sucrose  (cytoplasm)
   Genes: HMPREF9413_RS24495 or HMPREF9413_RS25990

4. sucrose hydrolyzing enzyme, EC 3.2.1.26
   H2O + Sucrose => D-Fructose + D-glucose  (cytoplasm)
   Genes: HMPREF9413_RS21435 or HMPREF9413_RS08995

Subsystem: Plant polysaccharide degradation